Stanieria-Cyanosphaera (paromita98/RECONSTRUCTION-OF-GENOME-SCALE-METABOLIC-MODEL): L-lysine degradation IV
Organism: Stanieria cyanosphaera
3 reactions and 4 genes.

1. succinyl-CoA:3-hydroxy-3-methylglutarate CoA-transferase (rxn01503_c0), EC 2.8.3.13
   Succinyl-CoA + Meglutol <=> Succinate + HMG-CoA  (cytosol)
   KEGG R02084; MetaNetX MNXR107306

2. 5-Aminopentanoate:2-oxoglutarate aminotransferase (rxn01631_c0), EC 2.6.1.48
   2-Oxoglutarate + 5-Aminopentanoate <=> L-Glutamate + 5-Oxopentanoate  (cytosol)
   Genes: NC_019748_1_2793943_2795184
   KEGG R02274; MetaNetX MNXR95904

3. glutarate-semialdehyde:NAD+ oxidoreductase (rxn01729_c0), EC 1.2.1.20
   H2O + NAD + 5-Oxopentanoate <=> 2 H+ + NADH + Glutarate  (cytosol)
   Genes: NC_019748_1_2866264_2867790 or NC_019748_1_33212_31812 or NC_019748_1_561529_562899
   KEGG R02401; MetaNetX MNXR102248